28132.5 (emmamglass/Bacterial_Pathogens_GENRE_Database), a genome-scale metabolic model of Prevotella melaninogenica: subsystems with one or two reactions
The model file names no subsystems; reactions are grouped by the subsystem or pathway that their identifiers have in BiGG, VMH, KEGG or MetaCyc, so a group may be only a fragment of its pathway.
The model names genes by KEGG entries, such as lagg:B0E33_10030. These are probably homologs, not this organism's own genes.

Tryptophan metabolism
- Indole-3-acetamide + H2O => Indoleacetate + NH3 in the cytosol. Indole Acetamide Hydrolase (EC 3.5.1.4), encoded by lagg:B0E33_10030.

Aminobenzoate degradation
- Benzamide + H2O => Benzoate + NH3 in the cytosol. Acylamide aminohydrolase (EC 3.5.1.4), encoded by lagg:B0E33_10030.

Glycosphingolipid biosynthesis - ganglio series
- GM2 + H2O <=> N-Acetyl-beta-D-galactosamine + GM3 in the cytosol. N-Acetyl-D-galactosaminyl-(N-acetylneuraminyl)-D-galactosyl-D- glucosylceramide N-acetylhexosaminohydrolase (EC 3.2.1.52), encoded by gdj:Gdia_1396 or aswu:HUW51_05890 or stv:V470_10735 or alq:C7Y71_007030 or pmz:HMPREF0659_A7194 or pmz:HMPREF0659_A6443 or srq:SR187_6835 or pfus:ADJ77_04110 or pje:CRM71_02445.

Fluorobenzoate degradation
- 5-Fluoromuconolactone + H2O <=> F- + 2 H+ + Maleylacetate in the cytosol. 5-fluoromuconolactone lactonohydrolase (EC 3.1.1.45), encoded by thc:TCCBUS3UF1_17280.
- 4-Fluoromuconolactone + H2O <=> 2 H+ + F- + Maleylacetate in the cytosol. 4-fluoromuconolactone lactonohydrolase (EC 3.1.1.45), encoded by thc:TCCBUS3UF1_17280.

Sulfur metabolism
- 3-phosphoadenylylsulfate + H2O => APS + Phosphate in the cytosol. 3'-Phospho-5'-Adenylyl Sulfate 3'-Phosphohydrolase (EC 3.1.3.7), encoded by pmz:HMPREF0659_A5865.
- FADH2 + APS => FAD + AMP + H+ + Sulfite in the cytosol. Amp,Sulfite:Acceptor Oxidoreductase (Adenosine-5'-Phosphosulfate-Forming) (EC 1.8.99.2), encoded by ddl:Desdi_1497.

Biosynthesis of unsaturated fatty acids
- 3-Oxostearoyl-CoA + NADPH + H+ <=> 3-Hydroxystearoyl-CoA + NADP in the cytosol. rxn07573 (EC 1.1.1.-), encoded by mba:Mbar_A2512 or pmz:HMPREF0659_A6739.

N-Glycan biosynthesis
- Dolichyl phosphate + H+ + GDP-mannose <=> Dolichyl phosphate D-mannose + GDP in the cytosol. GDPmannose:dolichyl-phosphate O-beta-D-mannosyltransferase (EC 2.4.1.83), encoded by mbas:ALGA_2320 or pmz:HMPREF0659_A6003.
- UDP-glucose + H+ + Dolichyl phosphate <=> Dolichyl beta-D-glucosyl phosphate + UDP in the cytosol. Dolichyl-phosphate beta-glucosyltransferase (EC 2.4.1.117), encoded by gbm:Gbem_1049.

superpathway of (Kdo)2-lipid A biosynthesis
- D-Ribulose5-phosphate <=> D-Arabinose5-phosphate in the cytosol. D-Arabinose-5-Phosphate Aldose-Ketose-Isomerase (EC 5.3.1.13), encoded by pmz:HMPREF0659_A5655.

Chloroalkane and chloroalkene degradation
- Ethyne + H2O + ATP + H+ + Reducedferredoxin <=> Ethylene + ADP + Phosphate + Oxidizedferredoxin in the cytosol. Reduced Ferredoxin:Acetylene Oxidoreductase (Atp-Hydrolysing) (EC 1.18.6.1), encoded by cki:Calkr_1798.
- cis-3-Chloro-2-propene-1-ol + NAD <=> cis-3-Chloroallyl aldehyde + NADH + H+ in the cytosol. cis-3-Chloro-2-propene-1-ol:NAD+ oxidoreductase (EC 1.1.1.1), encoded by apra:G3A50_03980.

lactose degradation II
- 3-Ketolactose + H2O <=> beta-D-Glucose + 3-Keto-beta-D-galactose in the cytosol. 3-Ketolactose Hydrolase (EC 3.2.1.23), encoded by lrs:PX52LOC_03356 or pmz:HMPREF0659_A7183 or pmz:HMPREF0659_A7262 or alus:STSP2_02529 or poc:NCTC13071_02040 or pmz:HMPREF0659_A6982 or pmz:HMPREF0659_A6062.

enterobacterial common antigen biosynthesis
- UDP-N-acetylglucosamine + Undecaprenylphosphate <=> Undecaprenyl diphospho N-acetyl-glucosamine + UMP in the cytosol. Udp-N-Acetyl-D-Glucosamine:Undecaprenyl-Phosphate N-Acetyl-D-Glucosamine Phosphotransferase (EC 2.7.8.33), encoded by pmz:HMPREF0659_A6458 or gur:Gura_3046 or ffa:FFWV33_16615.

molybdenum cofactor biosynthesis
- Molybdate + 5'-O-{[({[(5aR,8R,9aR)-2-amino-4-oxo-6-sulfanyl-7-sulfido-3,5,5a,8,9a,10-hexahydro-4H-pyrano[3,2-g]pteridin-8-yl]methoxy}phosphinato)oxy]phosphinato}adenosine + H+ <=> Mo-molybdopterin + H2O + AMP in the cytosol. Adenylyl-Molybdopterin:Molybdate Molybdate Transferase (Amp-Forming) (EC 2.10.1.1), encoded by iva:Isova_2221 or aai:AARI_04680.

C5-Branched dibasic acid metabolism
- Itaconate + ATP + CoA <=> Itaconyl-CoA + ADP + Phosphate in the cytosol. Itaconate--CoA ligase (ADP-forming) (EC 6.2.1.5), encoded by pmz:HMPREF0659_A5761 or pfus:ADJ77_03245.

beta-alanine biosynthesis II
- ATP + CoA + Propionate => Propionyl-CoA + PPi + AMP + H+ in the cytosol. Propionate--Coa Ligase (EC 6.2.1.1, 6.2.1.17), encoded by rch:RUM_09930 or pmz:HMPREF0659_A6199.

Tyrosine metabolism
- 3-Fumarylpyruvate + H2O => Pyruvate + H+ + Fumarate in the cytosol. 3-Fumarylpyruvate Fumarylhydrolase (EC 3.7.1.-, 3.7.1.20, 3.7.1.5), encoded by bfb:VU15_18020.
- 3,4-Dihydroxymandelaldehyde + NADH + H+ <=> 3,4-Dihydroxyphenylethyleneglycol + NAD in the cytosol. 3,4-Dihydroxyphenylglycolaldehyde Reductase (EC 1.1.1.1), encoded by apra:G3A50_03980.

Biosynthesis of ansamycins
- Aminofructose 6-phosphate + ribose-5-phosphate <=> Iminoerythrose 4-phosphate + Sedoheptulose7-phosphate in the cytosol. 1-deoxy-1-imino-D-erythrose 4-phosphate synthase (EC 2.2.1.1), encoded by pfus:ADJ77_07855 or pmz:HMPREF0659_A6472.

Carbon fixation in photosynthetic organisms
- D-fructose-6-phosphate + Glyceraldehyde3-phosphate <=> D-Erythrose4-phosphate + D-Xylulose5-phosphate in the cytosol. Transketolase, Putative (EC 2.2.1.1), encoded by pfus:ADJ77_07855 or pmz:HMPREF0659_A6472.
- Glycerone-phosphate + D-Erythrose4-phosphate <=> Sedoheptulose 1,7-bisphosphate in the cytosol. Sedoheptulose 1,7-Bisphosphate D-Glyceraldehyde-3-Phosphate-Lyase (EC 4.1.2.-, 4.1.2.13), encoded by pfus:ADJ77_04515.

Clavulanic acid biosynthesis
- Clavulanate-9-aldehyde + NADPH + H+ <=> Clavulanate + NADP in the cytosol. clavulanate:NADP+ oxidoreductase, encoded by sclf:BB341_07840.

pyruvate fermentation to acetate and lactate I
- NAD + CoA + Pyruvate <=> NADH + CO2 + Acetyl-CoA in the cytosol. Pyruvate Dehydrogenase (EC 1.2.1.-, 1.2.1.M10, 1.2.4.1), encoded by pmz:HMPREF0659_A6708.

superpathway of cytosolic glycolysis (plants), pyruvate dehydrogenase and TCA cycle
- NAD + CoA + 2-Oxoglutarate <=> NADH + CO2 + Succinyl-CoA in the cytosol. 2-Oxoglutarate dehydrogenase complex (EC 1.2.1.M9, 1.2.4.2, 1.8.1.4), encoded by pmz:HMPREF0659_A6708.

Arachidonic acid metabolism
- 15(S)-HPETE + 2 GSH => Oxidized glutathione + 15(S)-HETE + H2O in the cytosol. Glutathione: 15-HPETE oxidoreductase (EC 1.11.1.9), encoded by pmz:HMPREF0659_A5940 or sri:SELR_pSRC200810 or pmz:HMPREF0659_A6901 or pmz:HMPREF0659_A5081.
- 5(S)-HPETE + 2 GSH => 5-HETE + H2O + Oxidized glutathione in the cytosol. Glutathione: 5-HPETE oxidoreductase (EC 1.11.1.9), encoded by pmz:HMPREF0659_A5940 or sri:SELR_pSRC200810 or pmz:HMPREF0659_A6901 or pmz:HMPREF0659_A5081.

D-Alanine metabolism
- L-Alanine <=> D-Alanine in the cytosol. ALAR (EC 5.1.1.1), encoded by aps:CFPG_122.
- 2 D-Alanine + ATP => ADP + Phosphate + H+ + Ala-Ala in the cytosol. ALAALAr (EC 6.3.2.4), encoded by pmz:HMPREF0659_A6205 or hhy:Halhy_2387.

Penicillin and cephalosporin biosynthesis
- Penam + H2O <=> Penicilloic acid + H+ in the cytosol. Penicillin hydrolase (EC 3.5.2.6), encoded by parc:CI960_15790 or ada:A5CPEGH6_06590 or pary:A4V02_05750.

Butirosin and neomycin biosynthesis
- NADPH + FMN + H+ <=> FMNH2 + NADP in the cytosol. FMN reductase (EC 1.5.1.-, 1.5.1.29, 1.5.1.38), encoded by ald:GFH31_08290 or mpi:Mpet_2012 or pje:CRM71_14205.
- NAD + FMNH2 <=> NADH + FMN + H+ in the cytosol. FMNH2:NAD+ oxidoreductase (EC 1.5.1.-, 1.5.1.29, 1.5.1.39), encoded by mpi:Mpet_2012 or pje:CRM71_14205.

Metabolism of xenobiotics by cytochrome P450
- Chloral hydrate + NADH + H+ <=> Trichloroethanol + H2O + NAD in the cytosol. Trichloroethanol:NAD+ oxidoreductase (EC 1.1.1.1), encoded by apra:G3A50_03980.

Naphthalene degradation
- (2-Naphthyl)methanol + NAD <=> 2-Naphthaldehyde + NADH + H+ in the cytosol. Alcohol:Nad+ Oxidoreductase (EC 1.1.1.1), encoded by apra:G3A50_03980.
- 1-Naphthalenemethanol + NAD <=> 1-Naphthaldehyde + NADH + H+ in the cytosol. 1-Hydroxymethylnaphthalene:Nad+ Oxidoreductase (EC 1.1.1.1), encoded by apra:G3A50_03980.

Retinol metabolism
- Retinol + NAD <=> Retinal + NADH + H+ in the cytosol. Retinol Dehydrogenase (EC 1.1.1.1, 1.1.1.105), encoded by apra:G3A50_03980.

Phosphonate and phosphinate metabolism
- Fosfonet + H2O => Phosphate + Acetate + H+ in the cytosol. Phosphonoacetate phosphonohydrolase (EC 3.11.1.2), encoded by sphx:E5675_16840.

Valine, leucine and isoleucine biosynthesis
- H2O + Acetyl-CoA + 3-Methyl-2-oxobutanoate => 2-Isopropylmalate + CoA + H+ in the cytosol. 2-Isopropylmalate Synthase (EC 2.3.3.13, 4.1.3.12), encoded by acel:acsn021_37080.

Taurine and hypotaurine metabolism
- ATP + Acetate <=> Acetylphosphate + ADP in the cytosol. Acetate Kinase (Ec:2.7.2.1) (EC 2.7.2.15), encoded by pmz:HMPREF0659_A6215.
- Phosphate + Acetyl-CoA <=> CoA + Acetylphosphate in the cytosol. Acetyl-Coa:Phosphate Acetyltransferase (EC 2.3.1.8), encoded by pmz:HMPREF0659_A6214.

Lipoic acid metabolism
- Apoprotein + Lipoyl-ACP <=> H+ + ACP + Protein N6-(lipoyl)lysine in the cytosol. lipoyl-[acp]:protein N6-lipoyltransferase (EC 2.3.1.181), encoded by pgn:PGN_1131.
- Apoprotein + Octanoyl-ACP <=> Protein N6-(octanoyl)lysine + H+ + ACP in the cytosol. octanoyl-[acp]:protein N6-octanoyltransferase (EC 2.3.1.181), encoded by pgn:PGN_1131.

superpathway of seleno-compound metabolism
- O-Acetyl-L-serine + Selenide <=> Acetate + Selenocysteine in the cytosol. O3-Acetyl-L-serine acetate-lyase (adding hydrogen sulfide) (EC 2.5.1.47), encoded by pmz:HMPREF0659_A6111 or pfla:Pflav_073950.

Zeatin biosynthesis
- tRNA + DMAPP <=> tRNA containing 6-isopentenyladenosine + PPi in the cytosol. delta2-isopentenyl-diphosphate:tRNA isopentenyltransferase (EC 2.5.1.75), encoded by pmz:HMPREF0659_A5824 or pmz:HMPREF0659_A5934.

Steroid degradation
- Androstenedione + A <=> 1,4-Androstadiene-3,17-dione + AH2 in the cytosol. androstenedione:acceptor Delta1-oxidoreductase (EC 1.3.99.4), encoded by ded:DHBDCA_p2416.

Kdo transfer to lipid IVA III (Chlamydia)
- CMP-KDO + kdo2-lipid iva <=> Kdo3-lipid IVA + CMP + H+ in the cytosol. Cmp-3-Deoxy-D-Manno-Oct-2-Ulosonate:(Kdo)2-Lipid Iva 3-Deoxy-D-Manno-Oct-2-Ulosonate Transferase [(2->8) Glycosidic Bond-Forming] (EC 2.4.99.14), encoded by pje:CRM71_01365.

Xylene degradation
- 4-Methylcatechol + O2 => 2-Hydroxy-5-methyl-cis,cis-muconic semialdehyde + H+ in the cytosol. 4-Methylcatechol:oxygen 2,3-oxidoreductase(decyclizing) (EC 1.13.11.2), encoded by sdj:NCTC13534_00262.
- O2 + 3-Methylcatechol => 2-Hydroxy-6-oxo-hept-2,4-dienoate + H+ in the cytosol. 3-Methylcatechol:oxygen 2,3-oxidoreductase(decyclizing) (EC 1.13.11.2), encoded by sdj:NCTC13534_00262.

Benzoate degradation
- Catechol + O2 => 2-Hydroxymuconic semialdehyde + H+ in the cytosol. Catechol:oxygen 2,3-oxidoreductase(decyclizing) (EC 1.13.11.2), encoded by sdj:NCTC13534_00262.
- 3-Sulfocatechol + H2O + O2 => 2-Hydroxymuconate + 2 H+ + Sulfite in the cytosol. 2,3-dihydroxybenzenesulfonate 2,3-dioxygenase (EC 1.13.11.2), encoded by sdj:NCTC13534_00262.

Ascorbate and aldarate metabolism
- L-Gulonolactone + H2O <=> Gulonate + H+ in the cytosol. L-Gulono-1,4-lactone lactonohydrolase (EC 3.1.1.17, 3.1.1.25), encoded by add:HUW48_06260.

Caprolactam degradation
- 2-Oxepanone + H2O => 6-Hydroxyhexanoate + H+ in the cytosol. epsilon-Caprolactone lactonohydrolase (EC 3.1.1.-, 3.1.1.17), encoded by add:HUW48_06260.

dTDP-3-acetamido-alpha-D-fucose biosynthesis
- dTDP-3-amino-3,6-dideoxy-alpha-D-galactopyranose + 2-Oxoglutarate <=> TDP-3-keto-6-deoxy--alphaD-galactose + L-Glutamate in the cytosol. Dtdp-3-Amino-3,6-Dideoxy-Alpha-D-Galactopyranose:2-Oxoglutarate Aminotransferase (EC 2.6.1.90), encoded by ag:AAS55722.

Rapoport-Luebering glycolytic shunt
- DPG + H2O <=> Phosphate + 2-Phospho-D-glycerate in the cytosol. Mipp1 (EC 3.1.3.80), encoded by fpp:FPB0191_00112.

Phenylpropanoid biosynthesis
- 5-Hydroxyferuloyl-CoA + S-Adenosyl-L-methionine <=> Sinapoyl-CoA + S-Adenosyl-homocysteine + H+ in the cytosol. S-Adenosyl-L-Methionine:Caffeoyl-Coa 3-O-Methyltransferase (EC 2.1.1.104), encoded by pmz:HMPREF0659_A6336.
- beta-D-Glucosyl-2-coumarinate + H2O <=> 2-Coumarinate + beta-D-Glucose in the cytosol. Beta-D-Glucosyl-2-Coumarinate Glucohydrolase (EC 3.2.1.21), encoded by boa:Bovatus_01321.

Synthesis and degradation of ketone bodies
- (R)-3-Hydroxybutanoate + NAD <=> Acetoacetate + NADH + H+ in the cytosol. 3-Hydroxybutanoate:Nad+ Oxidoreductase, Glyoxysome (EC 1.1.1.30), encoded by lagg:B0E33_02360.

Limonene and pinene degradation
- Perillyl alcohol + NAD <=> Perillaldehyde + NADH + H+ in the cytosol. Perillyl-alcohol:NAD+ oxidoreductase (EC 1.1.1.144), encoded by ag:AAC25032.

Cyanoamino acid metabolism
- H2O + (R)-Prunasin <=> Mandelonitrile + ALPHA-D-GLUCOSE in the cytosol. (R)-Prunasin beta-D-glucohydrolase (EC 3.2.1.118), encoded by boa:Bovatus_01321.
- (R)-Prunasin + ALPHA-D-GLUCOSE <=> (R)-Amygdalin + H2O in the cytosol. amygdalin beta-glucosidase (EC 3.2.1.117), encoded by boa:Bovatus_01321.

Biosynthesis of vancomycin group antibiotics
- (S)-4-Hydroxymandelate + FMN <=> 4-Hydroxybenzoylformate + FMNH2 in the cytosol. rxn04482, encoded by pfus:ADJ77_07250.

cyanate degradation
- H+ + H2CO3 <=> H2O + CO2 in the cytosol. Carbonic acid hydro-lyase (EC 4.2.1.1), encoded by pmz:HMPREF0659_A6619.

Lysine degradation
- L-Lysine + H+ => Cadaverine + CO2 in the cytosol. L-Lysine Carboxy-Lyase (Cadaverine-Forming) (EC 4.1.1.18), no gene assigned.
- N6,N6,N6-Trimethyl-L-lysine + 2 Protein <=> 2 H2O + Protein N6,N6,N6-trimethyl-L-lysine in the cytosol. rxn11598 (EC 3.4.-.-), no gene assigned.

L-tyrosine degradation III
- L-Alanine => Pyruvate + L-Tyrosine in the cytosol. rxn45449_c, no gene assigned.

hydrogen sulfide biosynthesis II (mammalian)
- L-Cysteine <=> H2S + (2R)-2-azaniumyl-4-{[(2R)-2-azaniumyl-2-carboxylatoethyl]sulfanyl}butanoate in the cytosol. rxn45238_c, no gene assigned.

reactive oxygen species degradation
- 2 H2O => H2O2 + 2 GSH in the cytosol. rxn48170_c (EC 1.11.1.9), no gene assigned.

superpathway of L-arginine, putrescine, and 4-aminobutanoate degradation
- ATP + L-Glutamate + Putrescine => ADP + Phosphate + H+ in the cytosol. rxn41010_c (EC 6.3.1.11), no gene assigned.

Steroid biosynthesis
- Squalene 2,3-oxide <=> Cycloartenol in the cytosol. (S)-2,3-Epoxysqualene mutase (cyclizing, cycloartenol-forming) (EC 5.4.99.8), no gene assigned.

L-phenylalanine degradation III
- L-Alanine => Pyruvate + L-Phenylalanine in the cytosol. rxn48224_c, no gene assigned.

superpathway of coenzyme A biosynthesis III (mammals)
- ADP + H+ => ATP + PAN in the cytosol. type III pantothenate kinase (EC 2.7.1.33), no gene assigned.

lovastatin biosynthesis
- 11 NADPH + S-Adenosyl-L-methionine + Acetyl-CoA + 18 H+ + 8 Malonyl-CoA => 6 H2O + 11 NADP + 9 CoA + 8 CO2 + S-Adenosyl-homocysteine + Dihydromonacolin L in the cytosol. Acyl-Coa:Malonyl-Coa C-Acyltransferase (Decarboxylating, Oxoacyl- And Enoyl-Reducing, Thioester-Hydrolysing) (EC 2.3.1.161), no gene assigned.

superpathway of chorismate metabolism
- L-Glutamate => L-Glutamine + Chorismate in the cytosol. rxn47399_c (EC 2.6.1.85), no gene assigned.

archaetidylserine and archaetidylethanolamine biosynthesis
- 16 Oxidized-ferredoxins + (2S)-2,3-bis{[(3R,7R,11R)-3,7,11,15-tetramethylhexadecyl]oxy}propyl phosphate <=> 16 H+ + 2,3-Bis-O-(geranylgeranyl)glycerol 1-phosphate + 16 Reduced-ferredoxins in the cytosol. rxn45744_c, no gene assigned.

nitrogen fixation I (ferredoxin)
- 16 H2O + 16 ATP + N2 + 8 Reduced-ferredoxins <=> 16 ADP + 16 Phosphate + 2 NH3 + 6 H+ + H2 + 8 Oxidized-ferredoxins in the cytosol. NITROGENASE-RXN (EC 1.18.6.1), no gene assigned.